SRR9275015.asm1 (Gibbons-Lab/2021_microbiome_course_data): Glycine and Serine Metabolism
Organism: an organism or community that the file does not name
10 reactions and 14 genes.
The model file names no subsystems; reactions are grouped by the subsystem or pathway that their identifiers have in BiGG, VMH, KEGG or MetaCyc, so a group may be only a fragment of its pathway.

reaction | equation | compartment | EC | gene rule | PMID
AHGDx: (S)-alpha-hydroxyglutarate dehydrogenase | (S)-2-Hydroxyglutarate + NAD+ <-> 2-Oxoglutarate + H+ + NADH | cytosol | 1.1.1.272, 1.1.1.399 | k141_52_139 | -
GLYCK2: Glycerate kinase | ATP + (R)-Glycerate -> D-Glycerate 2-phosphate + ADP + H+ | cytosol | 2.7.1.165, 2.7.1.31 | k141_74_90 | -
HSDxi: Homoserine dehydrogenase  NADH   irreversible | L-Aspartate 4-semialdehyde + H+ + NADH -> L-Homoserine + NAD+ | cytosol | 1.1.1.3 | k141_26_19 | -
PGCD: Phosphoglycerate dehydrogenase | 3-Phospho-D-glycerate + NAD+ -> 3-Phosphohydroxypyruvate + H+ + NADH | cytosol | 1.1.1.95 | k141_45_32 or k141_52_139 or k141_62_92 or (k141_45_32 and k141_52_139) | -
PSERT: Phosphoserine transaminase | 3-Phosphohydroxypyruvate + L-Glutamate -> 2-Oxoglutarate + O-Phospho-L-serine | cytosol | 2.6.1.52 | k141_54_11 | -
PSP_L: Phosphoserine phosphatase (L-serine) | H2O + O-Phospho-L-serine -> Phosphate + L-Serine | cytosol | 3.1.3.3 | k141_41_19 or k141_62_150 or (k141_62_150 and k141_66_91) | -
GHMT2r: Glycine hydroxymethyltransferase, reversible | L-Serine + 5,6,7,8-Tetrahydrofolate <-> Glycine + H2O + 5,10-Methylenetetrahydrofolate | cytosol | 2.1.2.1 | k141_59_56 | -
SERD_L: L-serine deaminase | L-Serine -> Ammonium + Pyruvate | cytosol | 4.3.1.15, 4.3.1.17, 4.3.1.19 | k141_40_2 or k141_59_41 | -
SERD_D: D-serine deaminase | D-Serine -> Ammonium + Pyruvate | cytosol | 4.3.1.18 | k141_59_41 | -
THRD: L-threonine dehydrogenase | NAD+ + L-Threonine -> L-2-Amino-3-oxobutanoate + H+ + NADH | cytosol | 1.1.1.103 | k141_54_25 or k141_79_6 | -